2420310.3 (emmamglass/Bacterial_Pathogens_GENRE_Database): Galactose metabolism
Organism: Streptococcus sp. FDAARGOS_522
17 reactions and 25 genes.
The model file names no subsystems; reactions are grouped by the subsystem or pathway that their identifiers have in BiGG, VMH, KEGG or MetaCyc, so a group may be only a fragment of its pathway.
The model names genes by KEGG entries, such as erf:FIU90_05980. These are probably homologs, not this organism's own genes.

1. 4-epimerase (rxn38829_c), EC 5.1.3.2
   UDP-glucose ⇌ UDP-galactose  (cytosol)
   Genes: erf:FIU90_05980 or sag:SAG1923

2. UDPglucose:alpha-D-galactose-1-phosphate uridylyltransferase (rxn00701_c), EC 2.7.7.12
   D-Galactose 1-phosphate + UDP-glucose ⇌ UDP-galactose + Glucose-1-phosphate  (cytosol)
   Genes: vao:FA707_01720 or tme:Tmel_0076

3. Protein-N(pai)-phosphohistidine:N-Acetyl-D-galactosamine N(pai)-phosphotransferase (rxn15728_c), EC 2.7.1.69
   N-Acetyl-beta-D-galactosamine + Protein N-pros-phosphohistidine ⇌ N-Acetyl-D-galactosamine 6-phosphate + Protein histidine  (cytosol)
   Genes: sagm:BSA_19170 or sag:SAG1900 or sagm:BSA_19210 or sagm:BSA_19180

4. Protein-N(pai)-phosphohistidine:sugar N(pai)-phosphotransferase (rxn15459_c), EC 2.7.1.69
   beta-Lactose + Protein N-pros-phosphohistidine ⇌ Lactose-6-phosphate + Protein histidine  (cytosol)
   Genes: scv:A4G25_04600 or eft:M395_00605 or sscu:CEP64_06365

5. Protein-N(pai)-phosphohistidine:sugar N(pai)-phosphotransferase (rxn06934_c), EC 2.7.1.69
   Dulcose + Protein N-pros-phosphohistidine ⇌ Galactitol 1-phosphate + Protein histidine  (cytosol)
   Genes: laca:LAC1533_1953 or olo:ADJ70_10450 or erh:ERH_0134 or sagm:BSA_18760

6. Protein-N(Pai)-Phosphohistidine:D-Galactosamine N(Pai)-Phosphotransferase (rxn11879_c), EC 2.7.1.69
   D-Chondrosamine + Protein N-pros-phosphohistidine ⇌ D-Galactosamine 6-phosphate + Protein histidine  (cytosol)
   Genes: sagm:BSA_19210

7. Sucrose Alpha-Glucohydrolase (rxn33488_c), EC 3.2.1.10, 3.2.1.20, 3.2.1.26
   Sucrose + H2O ⇌ D-Fructose + ALPHA-D-GLUCOSE  (cytosol)
   Genes: cbe:Cbei_0735 or sagm:BSA_17490

8. Stachyose Fructohydrolase (rxn33560_c), EC 3.2.1.26
   Stachyose + H2O ⇌ Manninotriose + D-Fructose  (cytosol)
   Genes: sagm:BSA_17490

9. Raffinose Fructohydrolase (rxn31954_c), EC 3.2.1.26
   Melitose + H2O ⇌ Melibiose + D-Fructose  (cytosol)
   Genes: sagm:BSA_17490

10. Lactose galactohydrolase (rxn35560_c), EC 3.2.1.108
   H2O + beta-Lactose ⇌ beta D-Galactose + ALPHA-D-GLUCOSE  (cytosol)
   Genes: pds:CAY62_04650

11. Galactan Galactohydrolase (rxn07043_c), EC 3.2.1.145, 3.2.1.23
   H2O → beta D-Galactose  (cytosol)
   Genes: bsca:BBSC_0689 or arh:AHiyo8_44430

12. D-Galactose 6-phosphate ketol-isomerase (rxn02318_c), EC 5.3.1.26
   6-Phospho-D-galactose ⇌ D-Tagatose 6-phosphate  (cytosol)
   Genes: sag:SAG1931 or sag:SAG1930

13. ATP:D-tagatose-6-phosphate 1-phosphotransferase (rxn33087_c), EC 2.7.1.11, 2.7.1.144, 2.7.1.56
   D-Tagatose 6-phosphate + ATP ⇌ D-Tagatose 1,6-biphosphate + ADP + H+  (cytosol)
   Genes: sagm:BSA_19460 or sag:SAG0940

14. CTP:D-Tagatose 6-phosphate 1-phosphotransferase (rxn32803_c), EC 2.7.1.11
   CTP + D-Tagatose 6-phosphate ⇌ H+ + CDP + D-Tagatose 1,6-biphosphate  (cytosol)
   Genes: sag:SAG0940

15. ITP:D-Tagatose 6-phosphate 1-phosphotransferase (rxn32571_c), EC 2.7.1.11
   ITP + D-Tagatose 6-phosphate ⇌ IDP + H+ + D-Tagatose 1,6-biphosphate  (cytosol)
   Genes: sag:SAG0940

16. UTP:D-Tagatose 6-phosphate 1-phosphotransferase (rxn32492_c), EC 2.7.1.11
   UTP + D-Tagatose 6-phosphate ⇌ UDP + H+ + D-Tagatose 1,6-biphosphate  (cytosol)
   Genes: sag:SAG0940

17. D-Tagatose 1,6-Bisphosphate D-Glyceraldehyde-3-Phosphate-Lyase (Glycerone-Phosphate-Forming) (rxn00787_c), EC 4.1.2.40
   D-Tagatose 1,6-biphosphate ⇌ Glycerone-phosphate + Glyceraldehyde3-phosphate  (cytosol)
   Genes: sagm:BSA_19450

Genes: erf:FIU90_05980, sag:SAG1923, sagm:BSA_19170, sag:SAG1900, sagm:BSA_19210, sagm:BSA_19180, scv:A4G25_04600, eft:M395_00605, sscu:CEP64_06365, laca:LAC1533_1953, olo:ADJ70_10450, erh:ERH_0134, sagm:BSA_18760, cbe:Cbei_0735, sagm:BSA_17490, sagm:BSA_19460, sag:SAG0940, pds:CAY62_04650, vao:FA707_01720, tme:Tmel_0076, bsca:BBSC_0689, arh:AHiyo8_44430, sag:SAG1931, sag:SAG1930, sagm:BSA_19450